One subsystem of DrugDeletion (sysbiolux/ISB705MetabolicNetworkModeling), a genome-scale metabolic model of Homo sapiens: 6 reactions and 6 genes.

- ATP + CoA + Phenylacetate => AMP + Diphosphate + Phenylacetyl Coenzyme A in the cytosol. Phenylacetate Coenzyme A Ligase (EC 6.2.1.30), no gene assigned.
- H+ + L-Phenylalanine => CO2 + 2-Phenylethanaminium in the cytosol. L-Phenylalanine Carboxy-Lyase (EC 4.1.1.28), encoded by DDC.
- H2O + Oxygen + 2-Phenylethanaminium => Hydrogen Peroxide + Ammonium + Phenylacetaldehyde in the cytosol. Phenethylamine Oxidase (EC 1.4.3.6), encoded by AOC2 or MAOA or AOC1 or MAOB or AOC2. PMID 10389141, 15035803, 8920635, 9653080. JLR- Kegg reaction R02613
- NAD+ + Phenyllactate <=> H+ + NADH + Keto-Phenylpyruvate in the cytosol. Formation of Phenyl-Lactate (EC 1.1.1.28), no gene assigned. L-3-Phenyllactic acid (or PLA) is a chiral aromatic compound involved in phenylalanine metabolism. It is likely produced from phenylpyruvate via the action of lactate dehydrogenase. The D-form of this organic acid is typically derived from bacterial sources while the L-form is almost certainly endogenous. Levels of phenyllactate are normally very low in blood or urine. High levels of PLA in the urine or blood are often indicative of phenylketonuria (PKU) and hyperphenylalaninemia (HPA).
- 2-Oxoglutarate + L-Phenylalanine <=> L-Glutamate + Keto-Phenylpyruvate in the cytosol. Phenylalanine Transaminase (EC 2.6.1.58), encoded by GOT1.
- CoA + ATP + Phenylacetate => AMP + Diphosphate + Phenylacetyl Coenzyme A in the mitochondrion. Phenylacetate Coenzyme A Ligase, Mitochondrial, no gene assigned. No evidence found for such reaction, added for resolving deadend. Taken from the cytosolic version of the phenylacetate-CoA ligase reaction.

Subsystem: Phenylalanine metabolism